E_rectale_ATCC33656 (cumbof/muODE): vancomycin resistance II
Organism: an organism or community that the file does not name
5 reactions and 2 genes.

- L-Glutamine <-> D-Glutamine in the cytosol. glutamine racemase (EC 5.1.1.10, 5.1.1.1), encoded by NC_012781_1_1737 or NC_012781_1_2060.
- L-Serine <-> D-Serine in the cytosol. serine racemase (EC 5.1.1.10, 5.1.1.1), encoded by NC_012781_1_1737 or NC_012781_1_2060.
- Ornithine <-> D-Ornithine in the cytosol. ornithine racemase (EC 5.1.1.10, 5.1.1.1), encoded by NC_012781_1_1737 or NC_012781_1_2060.
- L-Cysteine <-> D-Cysteine in the cytosol. 2-Amino-3-mercaptopropionic acid racemase (EC 5.1.1.10, 5.1.1.1), encoded by NC_012781_1_1737 or NC_012781_1_2060.
- L-Amino acid <-> D-Amino acid in the cytosol. amino-acid racemase (EC 5.1.1.10, 5.1.1.1), encoded by NC_012781_1_1737 or NC_012781_1_2060.